29391.22 (emmamglass/ProbioticsAndWomensHealth): Purine metabolism
Organism: Gemella morbillorum
66 reactions and 66 genes.
The model file names no subsystems; reactions are grouped by the subsystem or pathway that their identifiers have in BiGG, VMH, KEGG or MetaCyc, so a group may be only a fragment of its pathway.
Gene identifiers with a prefix, such as saf:SULAZ_1426, appear to be sequence matches in KEGG and can belong to other species.

1. 3.6.4.9-RXN (rxn38233_c), EC 3.6.1.15, 3.6.1.3, 3.6.1.5
   H2O + ATP => ADP + Phosphate + H+  (cytosol)
   Genes: saf:SULAZ_1426 or dvl:Dvul_0060 or gmo:NCTC11323_01506 or gmo:NCTC11323_01685 or lre:Lreu_0431 or srg:XF24_00633 or ccm:Ccan_18410

2. Adenylate Cyclase, Nucleus (rxn35429_c), EC 4.6.1.1
   ATP => cAMP + PPi + H+  (cytosol)
   Genes: pagh:NIES204_15060 or mic:Mic7113_5472 or ter:Tery_3412 or bof:FQV39_14725 or len:LEP3755_10520 or aba:Acid345_2395 or arp:NIES39_E02730

3. Adenosine 3',5'-Phosphate 5'-Nucleotidohydrolase, Nucleus (rxn35432_c), EC 3.1.4.17, 3.1.4.53
   H2O + cAMP => AMP + H+  (cytosol)
   Genes: nbv:T478_0418 or ccoh:SAMEA4530647_0482

4. Guanylate Cyclase, Nucleus (rxn35443_c), EC 4.6.1.1, 4.6.1.2
   GTP => cGMP + PPi + H+  (cytosol)
   Genes: pagh:NIES204_15060 or mic:Mic7113_5472 or ter:Tery_3412 or bof:FQV39_14725 or len:LEP3755_10520 or aba:Acid345_2395 or arp:NIES39_E02730

5. 5'-Nucleotidase (rxn31973_c), EC 3.1.3.5
   H2O + AMP => Adenosine + Phosphate  (cytosol)
   Genes: bsm:BSM4216_1279 or bcir:C2I06_22655

6. Purine Nucleoside Phosphorylase (rxn30188_c), EC 2.4.2.1
   Phosphate + Adenosine <=> Adenine + Ribose 1-phosphate  (cytosol)
   Genes: gmo:NCTC11323_00124 or gmo:NCTC11323_01233

7. ADENPRIBOSYLTRAN-RXN (rxn38024_c), EC 2.4.2.7, 2.4.2.8
   Adenine + PRPP => PPi + AMP + H+  (cytosol)
   Genes: syf:Synpcc7942_2454 or gmo:NCTC11323_01640 or gmo:NCTC11323_00895

8. Deoxyadenosine:orthophosphate ribosyltransferase (rxn01859_c), EC 2.4.2.1
   Adenine + deoxyribose-1-phosphate => Phosphate + Deoxyadenosine  (cytosol)
   Genes: gmo:NCTC11323_00124 or gmo:NCTC11323_01233

9. Inosine:Phosphate Alpha-D-Ribosyltransferase (rxn01358_c), EC 2.4.2.1, 2.4.2.15
   HYXN + Ribose 1-phosphate => Phosphate + Inosine  (cytosol)
   Genes: gmo:NCTC11323_00124 or gmo:NCTC11323_01233

10. 5'-AMP nucleotidase (rxn30907_c), EC 3.1.3.5, 3.1.3.99
   IMP + H2O <=> Inosine + Phosphate  (cytosol)
   Genes: bsm:BSM4216_1279 or bcir:C2I06_22655

11. Xanthosine:Orthophosphate Ribosyltransferase (rxn33382_c), EC 2.4.2.-, 2.4.2.1
   XAN + Ribose 1-phosphate => Phosphate + Xanthosine  (cytosol)
   Genes: gmo:NCTC11323_00124 or gmo:NCTC11323_01233

12. Purine Nucleoside Phosphorylase (rxn30189_c), EC 2.4.2.1, 2.4.2.15
   Guanine + Ribose 1-phosphate => Phosphate + Guanosine  (cytosol)
   Genes: gmo:NCTC11323_00124 or gmo:NCTC11323_01233

13. 5'-AMP nucleotidase (rxn30908_c), EC 3.1.3.5
   GMP + H2O <=> Guanosine + Phosphate  (cytosol)
   Genes: bsm:BSM4216_1279 or bcir:C2I06_22655

14. 2'-Deoxyadenosine 5'-monophosphate phosphohydrolase (rxn33474_c), EC 3.1.3.5
   dAMP + H2O => Deoxyadenosine + Phosphate  (cytosol)
   Genes: bsm:BSM4216_1279 or bcir:C2I06_22655

15. Sulfate Adenylyltransferase (rxn33490_c), EC 2.7.7.4
   PPi + APS => Sulfate + ATP  (cytosol)
   Genes: rpe:RPE_1761 or gur:Gura_3828 or aaj:BOQ57_18625 or brk:CWS35_01960 or ruj:E5Z56_09535 or pcay:FRD00_13355 or efal:FH779_11860 or rpd:RPD_1153

16. Adenylylsulfate Kinase (rxn27688_c), EC 2.7.1.25
   ATP + APS <=> ADP + 3-phosphoadenylylsulfate + H+  (cytosol)
   Genes: rpe:RPE_1761 or gur:Gura_3828 or brk:CWS35_01960 or pcay:FRD00_13355 or rpd:RPD_1153

17. Glutamine Ribosylpyrophosphate 5-Phosphate Amidotransferase (rxn28100_c), EC 2.4.2.14
   PRPP + H2O + L-Glutamine => 5-Phosphoribosylamine + PPi + L-Glutamate + H+  (cytosol)
   Genes: gmo:NCTC11323_00811

18. Phosphoribosylglycinamide Synthetase (rxn27916_c), EC 6.3.4.13
   ATP + Glycine + 5-Phosphoribosylamine => ADP + Phosphate + H+ + GAR  (cytosol)
   Genes: gmo:NCTC11323_00815

19. Phosphoribosylglycinamide Formyltransferase (rxn32750_c), EC 2.1.2.2
   10-Formyltetrahydrofolate + GAR <=> H+ + Tetrahydrofolate + N-Formyl-GAR  (cytosol)
   Genes: gmo:NCTC11323_00813

20. 10-Formyltetrahydrofolate:5'-phosphoribosyl-5-amino-4- (rxn27692_c), EC 2.1.2.3
   10-Formyltetrahydrofolate + AICAR <=> Tetrahydrofolate + FAICAR  (cytosol)
   Genes: gmo:NCTC11323_00814

21. IMP 1,2-hydrolase (decyclizing) (rxn30710_c), EC 2.1.2.3, 3.5.4.10
   FAICAR => H2O + IMP  (cytosol)
   Genes: gmo:NCTC11323_00814

22. IMP dehydrogenase (rxn27944_c), EC 1.1.1.205
   H2O + NAD + IMP <=> NADH + H+ + XMP  (cytosol)
   Genes: saf:SULAZ_0484 or gmo:NCTC11323_01482

23. Xanthosine 5'-Phosphate Phosphohydrolase (rxn33762_c), EC 3.1.3.5
   XMP + H2O => Xanthosine + Phosphate  (cytosol)
   Genes: bsm:BSM4216_1279 or bcir:C2I06_22655

24. Gmp Synthetase (rxn27919_c), EC 6.3.4.1, 6.3.5.2
   ATP + NH3 + XMP => PPi + AMP + 3 H+ + GMP  (cytosol)
   Genes: gmo:NCTC11323_00158

25. Guanylate Kinase (rxn32176_c), EC 2.7.4.8
   ATP + H+ + GMP <=> ADP + GDP  (cytosol)
   Genes: gmo:NCTC11323_01119

26. GMP synthase (rxn38134_c), EC 6.3.5.2
   H2O + ATP + L-Glutamine + XMP => PPi + AMP + L-Glutamate + 3 H+ + GMP  (cytosol)
   Genes: gmo:NCTC11323_00158

27. ADENYLOSUCCINATE-SYNTHASE-RXN (rxn27686_c), EC 6.3.4.4
   GTP + L-Aspartate + IMP => GDP + Adenylosuccinate + Phosphate + 2 H+  (cytosol)
   Genes: gmo:NCTC11323_00818

28. 6-N-(1,2-dicarboxyethyl)AMP AMP-lyase (rxn27708_c), EC 4.3.2.2
   Adenylosuccinate <=> AMP + Fumarate  (cytosol)
   Genes: gmo:NCTC11323_00816

29. 6-N-(1,2-Dicarboxyethyl)Amp Amp-Lyase (rxn35698_c), EC 4.3.2.2
   SAICAR <=> Fumarate + AICAR  (cytosol)
   Genes: gmo:NCTC11323_00816

30. Phosphoribosylformylglycinamidine Synthase (rxn32174_c), EC 6.3.5.3
   N-Formyl-GAR + H2O + ATP + L-Glutamine => ADP + Phosphate + L-Glutamate + H+ + 5'-Phosphoribosylformylglycinamidine  (cytosol)
   Genes: gmo:NCTC11323_00809

31. Phosphoribosylformylglycinamidine Cyclo-Ligase (rxn32851_c), EC 6.3.3.1
   5'-Phosphoribosylformylglycinamidine + ATP <=> ADP + Phosphate + H+ + AIR  (cytosol)
   Genes: gmo:NCTC11323_00812

32. 5-Amino-1-(5-Phospho-D-Ribosyl)Imidazole:Carbon-Dioxide Ligase (Adp-Forming) (rxn05114_c), EC 6.3.4.18
   AIR + ATP + H2CO3 => 5-phosphoribosyl-5-carboxyaminoimidazole + ADP + Phosphate + 2 H+  (cytosol)
   Genes: gmo:NCTC11323_00808

33. Atp:Damp Phosphotransferase (rxn32473_c), EC 2.7.4.11, 2.7.4.3
   ATP + H+ + dAMP <=> dADP + ADP  (cytosol)
   Genes: gmo:NCTC11323_01578

34. 2'-Deoxyadenosine 5'-diphosphate:oxidized-thioredoxin (rxn30428_c), EC 1.17.4.1
   ADP + trdrd <=> H2O + dADP + trdox  (cytosol)
   Genes: gmo:NCTC11323_00269 or pzi:CWO85_01355 or gmo:NCTC11323_00270 or mkr:MKOR_38700 or mkc:kam1_1083

35. dATP:pyruvate 2-O-phosphotransferase (rxn35439_c), EC 2.7.1.40
   Phosphoenolpyruvate + H+ + dADP <=> dATP + Pyruvate  (cytosol)
   Genes: gmo:NCTC11323_01616 or gmo:NCTC11323_00387

36. GTP:pyruvate 2-O-phosphotransferase (rxn35442_c), EC 2.7.1.40
   GDP + Phosphoenolpyruvate + H+ <=> Pyruvate + GTP  (cytosol)
   Genes: gmo:NCTC11323_01616 or gmo:NCTC11323_00387

37. dATP:pyruvate O2-phosphotransferase (rxn35430_c), EC 2.7.1.40
   Phosphoenolpyruvate + H+ + dGDP <=> Pyruvate + dGTP  (cytosol)
   Genes: gmo:NCTC11323_01616 or gmo:NCTC11323_00387

38. 2'-Deoxyguanosine 5'-triphosphate diphosphohydrolase (rxn32974_c), EC 3.6.1.-, 3.6.1.19
   dGTP + H2O => PPi + 2 H+ + dGMP  (cytosol)
   Genes: hadh:FRZ61_49710 or gmo:NCTC11323_00880

39. 2'-Deoxyguanosine 5'-monophosphate phosphohydrolase (rxn32378_c), EC 3.1.3.5
   dGMP + H2O => Deoxyguanosine + Phosphate  (cytosol)
   Genes: bsm:BSM4216_1279 or bcir:C2I06_22655

40. Dgmp Phosphotransferase (rxn32939_c), EC 2.7.4.12, 2.7.4.8
   ATP + H+ + dGMP <=> ADP + dGDP  (cytosol)
   Genes: gmo:NCTC11323_01119

41. 2'-Deoxyguanosine 5'-diphosphate:oxidized-thioredoxin (rxn30429_c), EC 1.17.4.1
   GDP + trdrd <=> dGDP + H2O + trdox  (cytosol)
   Genes: gmo:NCTC11323_00269 or pzi:CWO85_01355 or gmo:NCTC11323_00270 or mkr:MKOR_38700 or mkc:kam1_1083

42. Adenylokinase (rxn27685_c), EC 2.7.4.3
   ATP + AMP + H+ <=> 2 ADP  (cytosol)
   Genes: gmo:NCTC11323_01578

43. 2'-Deoxyinosine-5'-triphosphate pyrophosphohydrolase (rxn02518_c), EC 3.6.1.-, 3.6.1.19
   dITP + H2O => dIMP + PPi + 2 H+  (cytosol)
   Genes: hadh:FRZ61_49710 or gmo:NCTC11323_00880

44. XTP pyrophosphohydrolase (rxn01962_c), EC 3.6.1.-, 3.6.1.19, 3.6.1.66
   XTP + H2O => PPi + 2 H+ + XMP  (cytosol)
   Genes: hadh:FRZ61_49710 or gmo:NCTC11323_00880

45. GTP diphosphohydrolase (diphosphate-forming) (rxn33568_c), EC 3.6.1.19, 3.6.1.8
   H2O + GTP => PPi + 2 H+ + GMP  (cytosol)
   Genes: hadh:FRZ61_49710 or gmo:NCTC11323_00880

46. Inosine 5'-triphosphate pyrophosphohydrolase (rxn32148_c), EC 3.6.1.-, 3.6.1.19, 3.6.1.8
   H2O + ITP => PPi + 2 H+ + IMP  (cytosol)
   Genes: hadh:FRZ61_49710 or gmo:NCTC11323_00880

47. Adp-Ribose Pyrophosphatase (rxn28560_c), EC 3.6.1.-, 3.6.1.13, 3.6.1.21
   ADPribose + H2O => AMP + 2 H+ + ribose-5-phosphate  (cytosol)
   Genes: gmo:NCTC11323_00257 or cac:CA_C1854

48. 2',3'-Cyclic GMP 3'-nucleotidohydrolase (rxn19339_c), EC 3.1.4.16
   2',3'-Cyclic GMP + H2O <=> Gp + H+  (cytosol)
   Genes: bcir:C2I06_22655

49. 3'-nucleotidase (GMP) (rxn17765_c), EC 3.1.3.6
   H2O + Gp => Phosphate + Guanosine  (cytosol)
   Genes: bcir:C2I06_22655

50. 2',3'-Cyclic AMP 3'-nucleotidohydrolase (rxn19338_c), EC 3.1.4.16
   2',3'-Cyclic AMP + H2O <=> 3'-AMP + H+  (cytosol)
   Genes: bcir:C2I06_22655

51. 3'-Adenosine monophosphate phosphohydrolase (rxn17763_c), EC 3.1.3.6
   H2O + 3'-AMP => Phosphate + Adenosine  (cytosol)
   Genes: bcir:C2I06_22655

52. Diphosphate 5-Phospho-Alpha-D-Ribosyltransferase (rxn32386_c), EC 2.4.2.22, 2.4.2.7, 2.4.2.8
   Guanine + PRPP => PPi + H+ + GMP  (cytosol)
   Genes: syf:Synpcc7942_2454 or eav:EH197_15945 or gmo:NCTC11323_01640 or gmo:NCTC11323_01483 or gmo:NCTC11323_00895

53. 1-(5'-Phosphoribosyl)-5-Amino-4-Imidazolecarboxamide:Pyrophosphate Phosphoribosyltransferase (rxn03039_c), EC 2.4.2.7
   5-Amino-4-imidazolecarboxyamide + PRPP => AICAR + PPi + H+  (cytosol)
   Genes: syf:Synpcc7942_2454 or gmo:NCTC11323_00895

54. Phosphoribosylaminoimidazole-Succinocarboxamide Synthetase (rxn37546_c), EC 6.3.2.6
   5'-Phosphoribosyl-4-carboxy-5-aminoimidazole + ATP + L-Aspartate => ADP + Phosphate + 2 H+ + SAICAR  (cytosol)
   Genes: gmo:NCTC11323_00810

55. Hypoxanthine Phosphoribosyltransferase (rxn32969_c), EC 2.4.2.8
   HYXN + PRPP => PPi + H+ + IMP  (cytosol)
   Genes: gmo:NCTC11323_01640

56. 5-carboxyamino-1-(5-phospho-D-ribosyl)imidazole carboxymutase (rxn05115_c), EC 5.4.99.18
   5'-Phosphoribosyl-4-carboxy-5-aminoimidazole => H+ + 5-phosphoribosyl-5-carboxyaminoimidazole  (cytosol)
   Genes: gmo:NCTC11323_00807

57. Deoxyguanosine:orthophosphate ribosyltransferase (rxn01446_c), EC 2.4.2.1, 2.4.2.4
   Guanine + deoxyribose-1-phosphate => Phosphate + Deoxyguanosine  (cytosol)
   Genes: gmo:NCTC11323_00124 or gmo:NCTC11323_01233

58. Deoxyinosine:orthophosphate ribosyltransferase (rxn01985_c), EC 2.4.2.1, 2.4.2.4
   HYXN + deoxyribose-1-phosphate => Deoxyinosine + Phosphate  (cytosol)
   Genes: gmo:NCTC11323_00124 or gmo:NCTC11323_01233

59. APS:ATP adenylyltransferase (rxn35431_c), EC 2.7.7.53
   ATP + APS => Sulfate + H+ + AppppA  (cytosol)
   Genes: bcv:Bcav_1499

60. Bis(5'-Nucleosyl)-Tetraphosphatase (Symmetrical) (rxn35438_c), EC 3.6.1.41
   AppppA + H2O <=> 2 ADP  (cytosol)
   Genes: cace:CACET_c38350

61. ADP:ATP adenylyltransferase (rxn35428_c), EC 2.7.7.53
   ATP + ADP => Phosphate + H+ + AppppA  (cytosol)
   Genes: bcv:Bcav_1499

62. Gtp Diphosphokinase (rxn33193_c), EC 2.7.6.5
   ATP + GTP <=> AMP + 2 H+ + Guanosine 5'-triphosphate,3'-diphosphate  (cytosol)
   Genes: gmo:NCTC11323_00120 or gmo:NCTC11323_00568

63. Guanosine-5'-Triphosphate,3'-Diphosphate Pyrophosphatase (rxn33412_c), EC 3.6.1.11, 3.6.1.40
   Guanosine 5'-triphosphate,3'-diphosphate + H2O => Guanosine 3',5'-bis(diphosphate) + Phosphate + H+  (cytosol)
   Genes: thet:F1847_00030

64. Guanosine-3',5'-bis(diphosphate) 3'-pyrophosphohydrolase (rxn33062_c), EC 3.1.7.2
   H2O + Guanosine 3',5'-bis(diphosphate) => PPi + GDP  (cytosol)
   Genes: gmo:NCTC11323_00568

65. Guanine Deaminase (rxn33256_c), EC 3.5.4.3
   H2O + H+ + Guanine => NH3 + XAN  (cytosol)
   Genes: gmo:NCTC11323_00595

66. Xmp:Pyrophosphate Phosphoribosyltransferase (rxn33365_c), EC 2.4.2.22, 2.4.2.8
   XAN + PRPP => PPi + H+ + XMP  (cytosol)
   Genes: eav:EH197_15945 or gmo:NCTC11323_01640 or gmo:NCTC11323_01483